Miscellaneous in Cronobacter sakazakii 680
Subsystem of AGORA2 Cronobacter sakazakii 680, a genome-scale metabolic model of Cronobacter sakazakii 680, version 2.01. It holds 17 reactions and 33 genes.

reaction | equation | compartment | EC | gene rule | PMID
ADP:alpha-D-aldose-1-phosphate adenylyltransferase | ADP + beta-L-Aldose 1-phosphate ⇌ ADP-aldose + hydrogenphosphate | cytosol | - | cysN | -
Amide hydrolase | Amide + Water ⇌ R total + Ammonium | cytosol | - | argE or BN126_RS11495 or CsakCS931_RS06305 | -
cyclic 2,3-diphosphoglycerate synthase | 2,3-bisphosphonato-D-glycerate(5-) + ATP + proton ⇌ ADP + Cyclic 2,3-bisphospho-D-glycerate + hydrogenphosphate | cytosol | - | ispF or BN126_RS09340 | -
D-Glyceraldehyde 3-phosphate phosphatase | L-arginine + Glyceraldehyde 3-phosphate ⇌ proton + L-N2-(2-Carboxyethyl)arginine + hydrogenphosphate | cytosol | - | BN126_RS15755 or murA | -
Carboxylic Acid Dissociation | Carbon dioxide + Water ⇌ proton + Bicarbonate | cytosol | 4.2.1.1 | (WP_007898790.1 or BN126_RS05065 or BN126_RS07025) or can | -
Peptidylproline Cis-Trans-Isomerase | Peptidylproline-(Omega=0) ⇌ Peptidylproline-(Omega=180) | cytosol | 5.2.1.8 | slyD | -
Aminoacyl-tRNA Aminoacylhydrolase | N-Substituted-Aminoacyl-tRNA + Water → N-Substituted-Amino-Acid + tRNA | cytosol | 3.1.1.29 | BN126_RS13030 or BN126_RS06285 or BN126_RS14835 | -
2-Oxo-acid carboxy-lyase | 2-Oxocarboxylate + proton ⇌ Aldehyde + Carbon dioxide | cytosol | - | CsakCS931_RS01575 or BN126_RS10725 | -
primary_alcohol:NAD+ oxidoreductase | Primary alcohol + Nicotinamide adenine dinucleotide ⇌ Aldehyde + proton + Nicotinamide adenine dinucleotide - reduced | cytosol | - | BN126_RS14035 or BN126_RS08530 or BN126_RS01690 or BN126_RS15600 or BN126_RS13230 or CsakCS931_RS06170 or CsakCS931_RS16750 or ahr | -
alcohol:NAD+ oxidoreductase | 2-Hydroxymethylnaphthalene + Nicotinamide adenine dinucleotide ⇌ 2-Naphthaldehyde + proton + Nicotinamide adenine dinucleotide - reduced | cytosol | - | BN126_RS13230 or BN126_RS15600 or BN126_RS01690 or BN126_RS08530 or BN126_RS14035 or ahr or CsakCS931_RS16750 or CsakCS931_RS06170 | -
alcohol:NAD+ oxidoreductase | 1-Hydroxymethylnaphthalene + Nicotinamide adenine dinucleotide ⇌ 1-Naphthaldehyde + proton + Nicotinamide adenine dinucleotide - reduced | cytosol | - | ahr or CsakCS931_RS16750 or CsakCS931_RS06170 or BN126_RS13230 or BN126_RS15600 or BN126_RS01690 or BN126_RS08530 or BN126_RS14035 | -
Orthophosphoric-monoester phosphohydrolase (alkaline optimum) | Water + Phosphate monoester ⇌ proton + alcohol + hydrogenphosphate | cytosol | - | CsakCS931_RS06555 or yidA | -
[Acetyl-CoA carboxylase] phosphate phosphohydrolase | [Acetyl-CoA carboxylase] phosphate + Water ⇌ [Acetyl-CoA carboxylase] + proton + hydrogenphosphate | cytosol | - | wzb | -
Peroxidase (Multiple Substrates) | Hydrogen peroxide + methanol → formaldehyde + 2 Water | cytosol | 1.11.1.21, 1.11.1.6, 1.11.1.7 | (BN126_RS08690 or katE or BN126_RS10115) or BN126_RS08690 | -
Secondary_alcohol:NAD+ oxidoreductase | Secondary alcohol + Nicotinamide adenine dinucleotide ⇌ proton + Ketone + Nicotinamide adenine dinucleotide - reduced | cytosol | - | ahr or CsakCS931_RS16750 or CsakCS931_RS06170 or BN126_RS13230 or BN126_RS15600 or BN126_RS01690 or BN126_RS08530 or BN126_RS14035 | -
CTP:D-Tagatose 6-Phosphate 1-Phosphotransferase | D-tagatofuranose 6-phosphate(2-) + CTP ⇌ D-tagatofuranose 1,6-bisphosphate(4-) + CDP + proton | cytosol | - | BN126_RS20015 | -
ITP:D-Tagatose 6-Phosphate 1-Phosphotransferase | D-tagatofuranose 6-phosphate(2-) + ITP(3-) ⇌ D-tagatofuranose 1,6-bisphosphate(4-) + proton + IDP(3-) | cytosol | - | BN126_RS20015 | -